AGORA 1.03 Akkermansia muciniphila ATCC BAA-835: Fatty acid oxidation
Organism: Akkermansia muciniphila ATCC BAA-835
3 reactions and 5 genes.

reaction | equation | compartment | EC | gene rule | PMID
ACCOAC: Acetyl Coenzyme A Carboxylase | Acetyl-CoA + ATP + Bicarbonate -> ADP + H+ + Malonyl-CoA + phosphate | cytosol | 6.4.1.2 | 349741.23.peg.245 | -
MCOATA: Malonyl Coenzyme A-Acp Transacylase | acyl carrier protein + Malonyl-CoA <-> CoA + Malonyl-[acyl-carrier protein] | cytosol | 2.3.1.-, 2.3.1.0, 2.3.1.39 | 349741.23.peg.1783 | -
ACOATA: Acetyl Coenzyme A Acp Transacylase | acyl carrier protein + Acetyl-CoA <-> Acetyl-ACP + CoA | cytosol | 2.3.1.-, 2.3.1.179, 2.3.1.180 | 349741.23.peg.736 and (349741.23.peg.1564 or 349741.23.peg.1632) | -